S1SBMLmodel (Benjamin-Reyes-S/MitoCore-curation-workflow): Threonine and Methionine degradation
Organism: Homo sapiens
8 reactions and 8 genes.

1. r1154 2-Oxobutanoate + CoA + NAD+ --> Propanoyl-CoA + NADH + CO2, EC 1.2.4.4, 2.3.1.168, 1.8.1.4
   NAD [mitochondrion] + 2-Oxobutanoate [mitochondrion] + CoA [mitochondrion] + 1.46199e-06 Pseudo-metabolite of protein ENSG00000091140 [sMOMENT] + 1.46199e-06 Pseudo-metabolite of protein ENSG00000137992 [sMOMENT] + 0.000294279 prot_pool pseudometabolite for unmeasured proteins [autoPACMEN] → NADH [mitochondrion] + CO2 [mitochondrion] + Propanoyl-CoA [mitochondrion] + arm reaction metabolite for splitting of r1154 [sMOMENT]
   Genes: BCKDHB and DLD and DBT and BCKDHA

2. r1154 2-Oxobutanoate + CoA + NAD+ --> Propanoyl-CoA + NADH + CO2, EC 1.2.4.4, 2.3.1.168, 1.8.1.4
   NAD [mitochondrion] + 2-Oxobutanoate [mitochondrion] + CoA [mitochondrion] + 1.46199e-06 Pseudo-metabolite of protein ENSG00000137992 [sMOMENT] + 0.000215073 prot_pool pseudometabolite for unmeasured proteins [autoPACMEN] → NADH [mitochondrion] + CO2 [mitochondrion] + Propanoyl-CoA [mitochondrion] + arm reaction metabolite for splitting of r1154 [sMOMENT]
   Genes: BCKDHB and DBT and BCKDHA

3. 2HBO 2-Hydroxybutanoic acid + NAD+ --> 2-Oxobutanoate + NADH + H+, EC 1.1.1.27, 1.1.1.272, 1.1.1.28
   NAD [cytosol] + 2-Hydroxybutanoic acid [cytosol] + 1.97772e-05 prot_pool pseudometabolite for unmeasured proteins [autoPACMEN] → H [cytosol] + NADH [cytosol] + 2-Oxobutanoate [cytosol] + arm reaction metabolite for splitting of 2HBO forward [sMOMENT]
   Genes: LDHC or LDHAL6A

4. 2HBO 2-Hydroxybutanoic acid + NAD+ --> 2-Oxobutanoate + NADH + H+, EC 1.1.1.27, 1.1.1.272, 1.1.1.28
   H [cytosol] + NADH [cytosol] + 2-Oxobutanoate [cytosol] + 7.33556e-05 prot_pool pseudometabolite for unmeasured proteins [autoPACMEN] → NAD [cytosol] + 2-Hydroxybutanoic acid [cytosol] + arm reaction metabolite for splitting of 2HBO [sMOMENT]
   Genes: LDHC or LDHAL6A

5. 2HBO 2-Hydroxybutanoic acid + NAD+ --> 2-Oxobutanoate + NADH + H+, EC 1.1.1.27, 1.1.1.272, 1.1.1.28
   NAD [cytosol] + 2-Hydroxybutanoic acid [cytosol] + 5.44662e-07 Pseudo-metabolite of protein ENSG00000111716 [sMOMENT] + 1.99553e-05 prot_pool pseudometabolite for unmeasured proteins [autoPACMEN] → H [cytosol] + NADH [cytosol] + 2-Oxobutanoate [cytosol] + arm reaction metabolite for splitting of 2HBO forward [sMOMENT]
   Genes: LDHB

6. 2HBO 2-Hydroxybutanoic acid + NAD+ --> 2-Oxobutanoate + NADH + H+, EC 1.1.1.27, 1.1.1.272, 1.1.1.28
   H [cytosol] + NADH [cytosol] + 2-Oxobutanoate [cytosol] + 2.0202e-06 Pseudo-metabolite of protein ENSG00000111716 [sMOMENT] + 7.40162e-05 prot_pool pseudometabolite for unmeasured proteins [autoPACMEN] → NAD [cytosol] + 2-Hydroxybutanoic acid [cytosol] + arm reaction metabolite for splitting of 2HBO [sMOMENT]
   Genes: LDHB

7. 2HBO 2-Hydroxybutanoic acid + NAD+ --> 2-Oxobutanoate + NADH + H+, EC 1.1.1.27, 1.1.1.272, 1.1.1.28
   NAD [cytosol] + 2-Hydroxybutanoic acid [cytosol] + 5.44662e-07 Pseudo-metabolite of protein ENSG00000171989 [sMOMENT] + 2.28448e-05 prot_pool pseudometabolite for unmeasured proteins [autoPACMEN] → H [cytosol] + NADH [cytosol] + 2-Oxobutanoate [cytosol] + arm reaction metabolite for splitting of 2HBO forward [sMOMENT]
   Genes: LDHAL6B

8. 2HBO 2-Hydroxybutanoic acid + NAD+ --> 2-Oxobutanoate + NADH + H+, EC 1.1.1.27, 1.1.1.272, 1.1.1.28
   H [cytosol] + NADH [cytosol] + 2-Oxobutanoate [cytosol] + 2.0202e-06 Pseudo-metabolite of protein ENSG00000171989 [sMOMENT] + 8.47333e-05 prot_pool pseudometabolite for unmeasured proteins [autoPACMEN] → NAD [cytosol] + 2-Hydroxybutanoic acid [cytosol] + arm reaction metabolite for splitting of 2HBO [sMOMENT]
   Genes: LDHAL6B

Genes: BCKDHB, DLD, DBT, BCKDHA, LDHC, LDHAL6A, LDHB, LDHAL6B